# Pinene, camphor and geraniol degradation - Bacillus licheniformis DSM 13 = ATCC 14580
KEGG pathway bld00907
Organism: Bacillus licheniformis DSM 13 = ATCC 14580 (Prokaryotes > Bacteria > Bacilli > Bacillus)
Genes are placed on KEGG's reference pathway by orthology. The organism may not use every step.
Class: Metabolism > Metabolism of terpenoids and polyketides

Reactions:
* 3-Hydroxy-3-(4-methylpent-3-en-1-yl)glutaryl-CoA => 7-Methyl-3-oxo-6-octenoyl-CoA. 3-Hydroxy-3-(4-methylpent-3-en-1-yl)glutaryl-CoA <=> 7-Methyl-3-oxo-6-octenoyl-CoA + Acetate (R08090, EC 4.1.3.4). Catalysed by hydroxymethylglutaryl-CoA lyase: yngG (BLi02141).
* 7-Methyl-3-oxo-6-octenoyl-CoA => 5-Methylhex-4-enoyl-CoA. 7-Methyl-3-oxo-6-octenoyl-CoA + CoA <=> 5-Methylhex-4-enoyl-CoA + Acetyl-CoA (R08091, EC 2.3.1.16). Catalysed by acetyl-CoA acyltransferase: fadA (BLi03465).
* 5-Methyl-3-oxo-4-hexenoyl-CoA => 3-Methylcrotonyl-CoA. 5-Methyl-3-oxo-4-hexenoyl-CoA + CoA <=> 3-Methylcrotonyl-CoA + Acetyl-CoA (R08095, EC 2.3.1.16). Catalysed by acetyl-CoA acyltransferase: fadA.
